Squalene and cholesterol synthesis in Enterococcus faecalis OG1RF ATCC 47077
Subsystem of AGORA2 Enterococcus faecalis OG1RF ATCC 47077, a genome-scale metabolic model of Enterococcus faecalis OG1RF ATCC 47077, version 2.01. It holds 5 reactions and 5 genes.

1. Hydroxymethylglutaryl CoA synthase (HMGCOAS), EC 2.3.3.10
   CoA + H+ + Hydroxymethylglutaryl-CoA <=> Acetoacetyl-CoA + Acetyl-CoA + H2O  (cytosol)
   Genes: 474186.10.peg.1129

2. Mevalonate Kinase (ATP) Cytosol (MEVK1c)
   ATP + (R)-mevalonate => (R)-5-phosphonatomevalonate(3-) + ADP + H+  (cytosol)
   Genes: 474186.10.peg.621

3. Phosphomevalonate Kinase, Cytosol (PMEVKc)
   (R)-5-phosphonatomevalonate(3-) + ATP => (R)-5-Diphosphomevalonate + ADP  (cytosol)
   Genes: 474186.10.peg.619

4. Diphosphomevalonate Decarboxylase, Cytosol (DPMVDc)
   (R)-5-Diphosphomevalonate + ATP => ADP + CO2 + Isopentenyl diphosphate + phosphate  (cytosol)
   Genes: 474186.10.peg.620

5. Isopentenyl-Diphosphate D-Isomerase (IPDDI), EC 5.3.3.2
   Isopentenyl diphosphate <=> Dimethylallyl diphosphate  (cytosol)
   Genes: 474186.10.peg.618

Genes: 474186.10.peg.620, 474186.10.peg.1129, 474186.10.peg.618, 474186.10.peg.621, 474186.10.peg.619